A KEGG organism pathway
Organism: Nitrospira sp. KM1 (Prokaryotes > Bacteria > Nitrospirota > Nitrospira)
Derived from the reference map by orthology, which does not show that the pathway is active here.
Only part of this genome's gene assignments is listed here.

[Reaction sequence 1]
1) Pyruvate => (S)-2-Acetolactate. (S)-2-Acetolactate + CO2 <=> 2 Pyruvate (R00226, EC 2.2.1.6). Catalysed by acetolactate synthase I/II/III large subunit: W02_07530, ilvI (W02_32590); acetolactate synthase I/III small subunit: ilvH (W02_32600).
2) (S)-2-Acetolactate <=> 3-Hydroxy-3-methyl-2-oxobutanoic acid (R05071, EC 1.1.1.86). Catalysed by ketol-acid reductoisomerase: ilvC (W02_32610).
3) 3-Hydroxy-3-methyl-2-oxobutanoic acid => (R)-2,3-Dihydroxy-3-methylbutanoate. (R)-2,3-Dihydroxy-3-methylbutanoate + NADP+ <=> 3-Hydroxy-3-methyl-2-oxobutanoic acid + NADPH + H+ (R04440, EC 1.1.1.86). Catalysed by ketol-acid reductoisomerase: ilvC.
- Alternative to steps 2-3: (S)-2-Acetolactate => (R)-2,3-Dihydroxy-3-methylbutanoate. (R)-2,3-Dihydroxy-3-methylbutanoate + NADP+ <=> (S)-2-Acetolactate + NADPH + H+ (R04439, EC 1.1.1.86). Catalysed by ketol-acid reductoisomerase: ilvC.
4) (R)-2,3-Dihydroxy-3-methylbutanoate => 3-Methyl-2-oxobutanoic acid. (R)-2,3-Dihydroxy-3-methylbutanoate <=> 3-Methyl-2-oxobutanoic acid + H2O (R04441, EC 4.2.1.9). Catalysed by dihydroxy-acid dehydratase: ilvD (W02_15910).
5) 3-Methyl-2-oxobutanoic acid <=> L-Valine. L-Valine + 2-Oxoglutarate <=> 3-Methyl-2-oxobutanoic acid + L-Glutamate (R01214, EC 2.6.1.42). Catalysed by branched-chain amino acid aminotransferase: ilvE (W02_18810), ilvE (W02_33700).
6) New starting compound: 2-Oxobutanoate => (S)-2-Aceto-2-hydroxybutanoate. Pyruvate + 2-Oxobutanoate <=> (S)-2-Aceto-2-hydroxybutanoate + CO2 (R08648, EC 2.2.1.6). Catalysed by acetolactate synthase I/II/III large subunit: W02_07530, ilvI; acetolactate synthase I/III small subunit: ilvH.
7) (S)-2-Aceto-2-hydroxybutanoate <=> (R)-3-Hydroxy-3-methyl-2-oxopentanoate (R05069, EC 1.1.1.86). Catalysed by ketol-acid reductoisomerase: ilvC.
8) (R)-3-Hydroxy-3-methyl-2-oxopentanoate => (R)-2,3-Dihydroxy-3-methylpentanoate. (R)-2,3-Dihydroxy-3-methylpentanoate + NADP+ <=> (R)-3-Hydroxy-3-methyl-2-oxopentanoate + NADPH + H+ (R05068, EC 1.1.1.86). Catalysed by ketol-acid reductoisomerase: ilvC.
9) (R)-2,3-Dihydroxy-3-methylpentanoate => (S)-3-Methyl-2-oxopentanoic acid. (R)-2,3-Dihydroxy-3-methylpentanoate <=> (S)-3-Methyl-2-oxopentanoic acid + H2O (R05070, EC 4.2.1.9). Catalysed by dihydroxy-acid dehydratase: ilvD.
10) (S)-3-Methyl-2-oxopentanoic acid <=> L-Isoleucine. L-Isoleucine + 2-Oxoglutarate <=> (S)-3-Methyl-2-oxopentanoic acid + L-Glutamate (R02199, EC 2.6.1.42). Catalysed by branched-chain amino acid aminotransferase: ilvE.

[Reaction sequence 2]
1) L-Aspartate => 4-Phospho-L-aspartate. ATP + L-Aspartate <=> ADP + 4-Phospho-L-aspartate (R00480, EC 2.7.2.4). Catalysed by aspartate kinase: lysC (W02_21310).
2) 4-Phospho-L-aspartate => L-Aspartate 4-semialdehyde. L-Aspartate 4-semialdehyde + Orthophosphate + NADP+ <=> 4-Phospho-L-aspartate + NADPH + H+ (R02291, EC 1.2.1.11). Catalysed by aspartate-semialdehyde dehydrogenase: asd (W02_32680).
3) L-Aspartate 4-semialdehyde => (2S,4S)-4-Hydroxy-2,3,4,5-tetrahydrodipicolinate. L-Aspartate 4-semialdehyde + Pyruvate <=> (2S,4S)-4-Hydroxy-2,3,4,5-tetrahydrodipicolinate + H2O (R10147, EC 4.3.3.7). Catalysed by 4-hydroxy-tetrahydrodipicolinate synthase: dapA (W02_27730).
4) (2S,4S)-4-Hydroxy-2,3,4,5-tetrahydrodipicolinate => 2,3,4,5-Tetrahydrodipicolinate. 2,3,4,5-Tetrahydrodipicolinate + NAD+ + H2O <=> (2S,4S)-4-Hydroxy-2,3,4,5-tetrahydrodipicolinate + NADH + H+ (R04198, EC 1.17.1.8). Catalysed by 4-hydroxy-tetrahydrodipicolinate reductase: dapB (W02_27740). Alternatively: 2,3,4,5-Tetrahydrodipicolinate + NADP+ + H2O <=> (2S,4S)-4-Hydroxy-2,3,4,5-tetrahydrodipicolinate + NADPH + H+ (R04199, EC 1.17.1.8). Catalysed by 4-hydroxy-tetrahydrodipicolinate reductase: dapB.
5) 2,3,4,5-Tetrahydrodipicolinate => LL-2,6-Diaminoheptanedioate. LL-2,6-Diaminoheptanedioate + 2-Oxoglutarate <=> 2,3,4,5-Tetrahydrodipicolinate + L-Glutamate + H2O (R07613, EC 2.6.1.83). Catalysed by LL-diaminopimelate aminotransferase: dapL (W02_27860).
6) LL-2,6-Diaminoheptanedioate <=> meso-2,6-Diaminoheptanedioate (R02735, EC 5.1.1.7). Catalysed by diaminopimelate epimerase: dapF (W02_28770).
7) meso-2,6-Diaminoheptanedioate => L-Lysine. meso-2,6-Diaminoheptanedioate <=> L-Lysine + CO2 (R00451, EC 4.1.1.20). Catalysed by diaminopimelate decarboxylase: lysA (W02_27720).

[Reaction sequence 3]
1) Phosphoenolpyruvate + D-Erythrose 4-phosphate => 2-Dehydro-3-deoxy-D-arabino-heptonate 7-phosphate. Phosphoenolpyruvate + D-Erythrose 4-phosphate + H2O <=> 2-Dehydro-3-deoxy-D-arabino-heptonate 7-phosphate + Orthophosphate (R01826, EC 2.5.1.54). Catalysed by 3-deoxy-7-phosphoheptulonate synthase: aroF (W02_13200); 3-deoxy-7-phosphoheptulonate synthase: aroF (W02_26990).
2) 2-Dehydro-3-deoxy-D-arabino-heptonate 7-phosphate => 3-Dehydroquinate. 2-Dehydro-3-deoxy-D-arabino-heptonate 7-phosphate <=> 3-Dehydroquinate + Orthophosphate (R03083, EC 4.2.3.4). Catalysed by 3-dehydroquinate synthase: aroB (W02_39060).
3) 3-Dehydroquinate => 3-Dehydroshikimate. 3-Dehydroquinate <=> 3-Dehydroshikimate + H2O (R03084, EC 4.2.1.10). Catalysed by 3-dehydroquinate dehydratase II: aroQ (W02_06600).
4) 3-Dehydroshikimate => Shikimate. Shikimate + NADP+ <=> 3-Dehydroshikimate + NADPH + H+ (R02413, EC 1.1.1.25). Catalysed by shikimate dehydrogenase: aroE (W02_27250).
5) Shikimate => Shikimate 3-phosphate. ATP + Shikimate <=> ADP + Shikimate 3-phosphate (R02412, EC 2.7.1.71). Catalysed by shikimate kinase: aroK (W02_27260).
6) Shikimate 3-phosphate => 5-O-(1-Carboxyvinyl)-3-phosphoshikimate. Phosphoenolpyruvate + Shikimate 3-phosphate <=> Orthophosphate + 5-O-(1-Carboxyvinyl)-3-phosphoshikimate (R03460, EC 2.5.1.19). Catalysed by 3-phosphoshikimate 1-carboxyvinyltransferase: aroA (W02_27010).
7) 5-O-(1-Carboxyvinyl)-3-phosphoshikimate => Chorismate. 5-O-(1-Carboxyvinyl)-3-phosphoshikimate <=> Chorismate + Orthophosphate (R01714, EC 4.2.3.5). Catalysed by chorismate synthase: aroC (W02_40110).

[Reaction sequence 4]
1) Chorismate => Anthranilate. Chorismate + Ammonia <=> Anthranilate + Pyruvate + H2O (R00985, EC 4.1.3.27). Catalysed by anthranilate synthase component I: trpE (W02_05540); anthranilate synthase component II: pabA (W02_05550). Alternatively: Chorismate + L-Glutamine <=> Anthranilate + Pyruvate + L-Glutamate (R00986, EC 4.1.3.27). Catalysed by anthranilate synthase component I: trpE; anthranilate synthase component II: pabA.
2) Anthranilate => N-(5-Phospho-D-ribosyl)anthranilate. N-(5-Phospho-D-ribosyl)anthranilate + Diphosphate <=> Anthranilate + 5-Phospho-alpha-D-ribose 1-diphosphate (R01073, EC 2.4.2.18). Catalysed by anthranilate phosphoribosyltransferase: trpD (W02_05560).
3) N-(5-Phospho-D-ribosyl)anthranilate <=> 1-(2-Carboxyphenylamino)-1-deoxy-D-ribulose 5-phosphate (R03509, EC 5.3.1.24). Catalysed by phosphoribosylanthranilate isomerase: trpF (W02_05590).
4) 1-(2-Carboxyphenylamino)-1-deoxy-D-ribulose 5-phosphate => Indoleglycerol phosphate. 1-(2-Carboxyphenylamino)-1-deoxy-D-ribulose 5-phosphate <=> Indoleglycerol phosphate + CO2 + H2O (R03508, EC 4.1.1.48). Catalysed by indole-3-glycerol phosphate synthase: trpC (W02_05570).
5) Indoleglycerol phosphate => L-Tryptophan. L-Serine + Indoleglycerol phosphate <=> L-Tryptophan + D-Glyceraldehyde 3-phosphate + H2O (R02722, EC 4.2.1.20). Catalysed by tryptophan synthase alpha chain: trpA (W02_05610); tryptophan synthase beta chain: trpB (W02_05600).

[Reaction sequence 5]
1) Glycerone phosphate <=> D-Glyceraldehyde 3-phosphate. D-Glyceraldehyde 3-phosphate <=> Glycerone phosphate (R01015, EC 5.3.1.1). Catalysed by triosephosphate isomerase (TIM): tpiA (W02_33720).
2) D-Glyceraldehyde 3-phosphate <=> 3-Phospho-D-glyceroyl phosphate. D-Glyceraldehyde 3-phosphate + Orthophosphate + NAD+ <=> 3-Phospho-D-glyceroyl phosphate + NADH + H+ (R01061, EC 1.2.1.12). Catalysed by glyceraldehyde 3-phosphate dehydrogenase (phosphorylating): gapA (W02_33740).
3) 3-Phospho-D-glyceroyl phosphate <=> 3-Phospho-D-glycerate. ATP + 3-Phospho-D-glycerate <=> ADP + 3-Phospho-D-glyceroyl phosphate (R01512, EC 2.7.2.3). Catalysed by phosphoglycerate kinase: pgk (W02_33730).
4) 3-Phospho-D-glycerate <=> 2-Phospho-D-glycerate. 2-Phospho-D-glycerate <=> 3-Phospho-D-glycerate (R01518, EC 5.4.2.11). Catalysed by 2,3-bisphosphoglycerate-dependent phosphoglycerate mutase: gpmA (W02_27640).
5) 2-Phospho-D-glycerate <=> Phosphoenolpyruvate. 2-Phospho-D-glycerate <=> Phosphoenolpyruvate + H2O (R00658, EC 4.2.1.11). Catalysed by enolase 1/2/3: eno (W02_12980).
6) Phosphoenolpyruvate => Pyruvate. ATP + Pyruvate <=> ADP + Phosphoenolpyruvate (R00200, EC 2.7.1.40). Catalysed by pyruvate kinase: pykA (W02_34170).

[Reaction sequence 6]
1) L-Aspartate => 4-Phospho-L-aspartate. Reaction R00480 (lysC), as in step 1 of reaction sequence 2.
2) 4-Phospho-L-aspartate => L-Aspartate 4-semialdehyde. Reaction R02291 (asd), as in step 2 of reaction sequence 2.
3) L-Aspartate 4-semialdehyde => L-Homoserine. L-Homoserine + NAD+ <=> L-Aspartate 4-semialdehyde + NADH + H+ (R01773, EC 1.1.1.3). Catalysed by homoserine dehydrogenase: hom (W02_21340). Alternatively: L-Homoserine + NADP+ <=> L-Aspartate 4-semialdehyde + NADPH + H+ (R01775, EC 1.1.1.3). Catalysed by homoserine dehydrogenase: hom.
4) L-Homoserine => O-Phospho-L-homoserine. ATP + L-Homoserine <=> ADP + O-Phospho-L-homoserine (R01771, EC 2.7.1.39). Catalysed by phosphoserine / homoserine phosphotransferase: thrH (W02_20940).
5) O-Phospho-L-homoserine => L-Threonine. O-Phospho-L-homoserine + H2O <=> L-Threonine + Orthophosphate (R01466, EC 4.2.3.1). Catalysed by threonine synthase: thrC (W02_04250), thrC (W02_21330).

[Reaction sequence 7]
1) L-Glutamate => N-Acetyl-L-glutamate. Acetyl-CoA + L-Glutamate <=> CoA + N-Acetyl-L-glutamate (R00259, EC 2.3.1.1). Catalysed by glutamate N-acetyltransferase / amino-acid N-acetyltransferase: argJ (W02_08270).
2) N-Acetyl-L-glutamate => N-Acetyl-L-glutamate 5-phosphate. ATP + N-Acetyl-L-glutamate <=> ADP + N-Acetyl-L-glutamate 5-phosphate (R02649, EC 2.7.2.8). Catalysed by acetylglutamate kinase: argB (W02_25690).
3) N-Acetyl-L-glutamate 5-phosphate => N-Acetyl-L-glutamate 5-semialdehyde. N-Acetyl-L-glutamate 5-semialdehyde + Orthophosphate + NADP+ <=> N-Acetyl-L-glutamate 5-phosphate + NADPH + H+ (R03443, EC 1.2.1.38). Catalysed by N-acetyl-gamma-glutamyl-phosphate reductase: argC (W02_08260).
4) N-Acetyl-L-glutamate 5-semialdehyde => N-Acetylornithine. N-Acetylornithine + 2-Oxoglutarate <=> N-Acetyl-L-glutamate 5-semialdehyde + L-Glutamate (R02283, EC 2.6.1.11). Catalysed by acetylornithine/N-succinyldiaminopimelate aminotransferase: argD (W02_27670).
5) N-Acetylornithine => L-Ornithine. N-Acetylornithine + L-Glutamate <=> L-Ornithine + N-Acetyl-L-glutamate (R02282, EC 2.3.1.35). Catalysed by glutamate N-acetyltransferase / amino-acid N-acetyltransferase: argJ.

[Reaction sequence 8]
1) D-Fructose 6-phosphate + D-Glyceraldehyde 3-phosphate <=> D-Erythrose 4-phosphate + D-Xylulose 5-phosphate (R01067, EC 2.2.1.1). Catalysed by transketolase: Tktl (W02_11390).
2) D-Erythrose 4-phosphate + D-Fructose 6-phosphate <=> Sedoheptulose 7-phosphate + D-Glyceraldehyde 3-phosphate. Sedoheptulose 7-phosphate + D-Glyceraldehyde 3-phosphate <=> D-Erythrose 4-phosphate + D-Fructose 6-phosphate (R08575, EC 2.2.1.2). Catalysed by transaldolase: tal (W02_27760).
3) Sedoheptulose 7-phosphate + D-Glyceraldehyde 3-phosphate <=> D-Ribose 5-phosphate + D-Xylulose 5-phosphate (R01641, EC 2.2.1.1). Catalysed by transketolase: Tktl.
4) D-Xylulose 5-phosphate <=> D-Ribulose 5-phosphate. D-Ribulose 5-phosphate <=> D-Xylulose 5-phosphate (R01529, EC 5.1.3.1). Catalysed by ribulose-phosphate 3-epimerase: cbbE (W02_26760).
5) D-Ribulose 5-phosphate <=> D-Ribose 5-phosphate. D-Ribose 5-phosphate <=> D-Ribulose 5-phosphate (R01056, EC 5.3.1.6). Catalysed by ribose 5-phosphate isomerase A: rpiA (W02_26120).

[Reaction sequence 9]
1) Oxaloacetate + Acetyl-CoA => Citrate. Citrate + CoA <=> Acetyl-CoA + H2O + Oxaloacetate (R00351, EC 2.3.3.1, 2.3.3.5). Catalysed by citrate synthase: prpC (W02_04940); 2-methylcitrate synthase: gltA (W02_06740).
2) Citrate => Isocitrate. Citrate <=> cis-Aconitate + H2O (R01325, EC 4.2.1.3). Catalysed by aconitate hydratase A / 2-methylisocitrate dehydratase: acnA (W02_30320). Then: Isocitrate <=> cis-Aconitate + H2O (R01900, EC 4.2.1.3). Catalysed by aconitate hydratase A / 2-methylisocitrate dehydratase: acnA. Alternatively: Citrate <=> Isocitrate (R01324, EC 4.2.1.3). Catalysed by aconitate hydratase A / 2-methylisocitrate dehydratase: acnA.
3) Isocitrate => 2-Oxoglutarate. Isocitrate + NADP+ <=> Oxalosuccinate + NADPH + H+ (R01899, EC 1.1.1.42). Catalysed by isocitrate dehydrogenase: idh (W02_30330). Then: Oxalosuccinate <=> 2-Oxoglutarate + CO2 (R00268, EC 1.1.1.42). Catalysed by isocitrate dehydrogenase: idh. Alternatively: Isocitrate + NADP+ <=> 2-Oxoglutarate + CO2 + NADPH + H+ (R00267, EC 1.1.1.42). Catalysed by isocitrate dehydrogenase: idh.

[Reaction sequence 10]
1) L-Glutamate => L-Glutamyl 5-phosphate. ATP + L-Glutamate <=> ADP + L-Glutamyl 5-phosphate (R00239, EC 2.7.2.11). Catalysed by glutamate 5-kinase: proB (W02_33650).
2) L-Glutamyl 5-phosphate => L-Glutamate 5-semialdehyde. L-Glutamate 5-semialdehyde + Orthophosphate + NADP+ <=> L-Glutamyl 5-phosphate + NADPH + H+ (R03313, EC 1.2.1.41). Catalysed by glutamate-5-semialdehyde dehydrogenase: proA (W02_09870), proA (W02_12060).
3) L-Glutamate 5-semialdehyde => (S)-1-Pyrroline-5-carboxylate. L-Glutamate 5-semialdehyde <=> (S)-1-Pyrroline-5-carboxylate + H2O (R03314). Non-enzymatic.
4) (S)-1-Pyrroline-5-carboxylate => L-Proline. L-Proline + NADP+ <=> (S)-1-Pyrroline-5-carboxylate + NADPH + H+ (R01251, EC 1.5.1.2). Catalysed by pyrroline-5-carboxylate reductase: proC (W02_11130), proC (W02_29790).

[Reaction sequence 11]
1) Carbamoyl phosphate + L-Ornithine => L-Citrulline. Carbamoyl phosphate + L-Ornithine <=> Orthophosphate + L-Citrulline (R01398, EC 2.1.3.3). Catalysed by ornithine carbamoyltransferase: argF (W02_27680).
2) L-Citrulline + L-Aspartate => N-(L-Arginino)succinate. ATP + L-Citrulline + L-Aspartate <=> AMP + Diphosphate + N-(L-Arginino)succinate (R01954, EC 6.3.4.5). Catalysed by argininosuccinate synthase: argG (W02_27690).
3) N-(L-Arginino)succinate => L-Arginine + Fumarate. N-(L-Arginino)succinate <=> Fumarate + L-Arginine (R01086, EC 4.3.2.1). Catalysed by argininosuccinate lyase: argH (W02_27700).

[Reaction sequence 12]
1) L-Serine => O-Acetyl-L-serine. L-Serine + Acetyl-CoA <=> O-Acetyl-L-serine + CoA (R00586, EC 2.3.1.30). Catalysed by serine O-acetyltransferase: W02_01380, cysE (W02_13260).
2) O-Acetyl-L-serine + Hydrogen sulfide => L-Cysteine. O-Acetyl-L-serine + Hydrogen sulfide <=> L-Cysteine + Acetate (R00897, EC 2.5.1.47). Catalysed by cysteine synthase: W02_01420, cysK (W02_04270), cysK (W02_40880).

[Reaction sequence 13 (genes listed for only part of it)]
1) 5-Phospho-alpha-D-ribose 1-diphosphate => 1-(5-Phospho-D-ribosyl)-ATP. 1-(5-Phospho-D-ribosyl)-ATP + Diphosphate <=> ATP + 5-Phospho-alpha-D-ribose 1-diphosphate (R01071, EC 2.4.2.17). Catalysed by ATP phosphoribosyltransferase: hisG (W02_32540).
2) 1-(5-Phospho-D-ribosyl)-ATP => Phosphoribosyl-AMP. 1-(5-Phospho-D-ribosyl)-ATP + H2O <=> Phosphoribosyl-AMP + Diphosphate (R04035, EC 3.6.1.31). Catalysed by phosphoribosyl-AMP cyclohydrolase / phosphoribosyl-ATP pyrophosphohydrolase: hisI (W02_07100).
3) Phosphoribosyl-AMP => 5-(5-Phospho-D-ribosylaminoformimino)-1-(5-phosphoribosyl)-imidazole-4-carboxamide. Phosphoribosyl-AMP + H2O <=> 5-(5-Phospho-D-ribosylaminoformimino)-1-(5-phosphoribosyl)-imidazole-4-carboxamide (R04037, EC 3.5.4.19). Catalysed by phosphoribosyl-AMP cyclohydrolase / phosphoribosyl-ATP pyrophosphohydrolase: hisI.
4) 5-(5-Phospho-D-ribosylaminoformimino)-1-(5-phosphoribosyl)-imidazole-4-carboxamide <=> N-(5'-Phospho-D-1'-ribulosylformimino)-5-amino-1-(5''-phospho-D-ribosyl)-4-imidazolecarboxamide (R04640, EC 5.3.1.16). Catalysed by phosphoribosylformimino-5-aminoimidazole carboxamide ribotide isomerase: hisA (W02_07120).
5) N-(5'-Phospho-D-1'-ribulosylformimino)-5-amino-1-(5''-phospho-D-ribosyl)-4-imidazolecarboxamide => D-erythro-1-(Imidazol-4-yl)glycerol 3-phosphate. N-(5'-Phospho-D-1'-ribulosylformimino)-5-amino-1-(5''-phospho-D-ribosyl)-4-imidazolecarboxamide + L-Glutamine <=> D-erythro-1-(Imidazol-4-yl)glycerol 3-phosphate + 1-(5'-Phosphoribosyl)-5-amino-4-imidazolecarboxamide + L-Glutamate (R04558, EC 4.3.2.10). Catalysed by imidazole glycerol-phosphate synthase subunit HisF: hisF (W02_07110); imidazole glycerol-phosphate synthase subunit HisH: hisH (W02_07140).
6) D-erythro-1-(Imidazol-4-yl)glycerol 3-phosphate => 3-(Imidazol-4-yl)-2-oxopropyl phosphate. D-erythro-1-(Imidazol-4-yl)glycerol 3-phosphate <=> 3-(Imidazol-4-yl)-2-oxopropyl phosphate + H2O (R03457, EC 4.2.1.19). Catalysed by imidazoleglycerol-phosphate dehydratase: hisB (W02_32560).
7) 3-(Imidazol-4-yl)-2-oxopropyl phosphate => L-Histidinol phosphate. L-Histidinol phosphate + 2-Oxoglutarate <=> 3-(Imidazol-4-yl)-2-oxopropyl phosphate + L-Glutamate (R03243, EC 2.6.1.9). Catalysed by histidinol-phosphate aminotransferase: hisC (W02_26980).
8) L-Histidinol phosphate => L-Histidinol. Reaction R03013.
9) L-Histidinol => L-Histidinal. L-Histidinol + NAD+ <=> L-Histidinal + NADH + H+ (R03012, EC 1.1.1.23). Catalysed by histidinol dehydrogenase: hisD (W02_32550).
10) L-Histidinal => L-Histidine. L-Histidinal + H2O + NAD+ <=> L-Histidine + NADH + H+ (R01163, EC 1.1.1.23). Catalysed by histidinol dehydrogenase: hisD.

[Reaction sequence 14 (genes listed for only part of it)]
1) L-Aspartate => 4-Phospho-L-aspartate. Reaction R00480 (lysC), as in step 1 of reaction sequence 2.
2) 4-Phospho-L-aspartate => L-Aspartate 4-semialdehyde. Reaction R02291 (asd), as in step 2 of reaction sequence 2.
3) L-Aspartate 4-semialdehyde => L-Homoserine. Reaction R01773 (hom), as in step 3 of reaction sequence 6. Alternatively: Reaction R01775 (hom), as in step 3 of reaction sequence 6.
4) L-Homoserine => O-Succinyl-L-homoserine. Reaction R01777.
5) O-Succinyl-L-homoserine => L-Cystathionine. Reaction R03260.
6) From the product of step 3: L-Homoserine => O-Phospho-L-homoserine. Reaction R01771 (thrH), as in step 4 of reaction sequence 6.
7) O-Phospho-L-homoserine => L-Cystathionine. Reaction R13363.
8) L-Cystathionine => L-Homocysteine. Reaction R01286.
9) L-Homocysteine => L-Methionine. 5-Methyltetrahydrofolate + L-Homocysteine <=> Tetrahydrofolate + L-Methionine (R00946, EC 2.1.1.13). Catalysed by 5-methyltetrahydrofolate--homocysteine methyltransferase: metH (W02_04540). Alternatively: 5-Methyltetrahydropteroyltri-L-glutamate + L-Homocysteine <=> Tetrahydropteroyltri-L-glutamate + L-Methionine (R04405, EC 2.1.1.14). Catalysed by 5-methyltetrahydropteroyltriglutamate--homocysteine methyltransferase: metE (W02_05010).

[Reaction sequence 15]
1) Chorismate <=> Prephenate (R01715, EC 5.4.99.5). Catalysed by chorismate mutase / prephenate dehydratase: pheA (W02_26970).
2) Prephenate => 3-(4-Hydroxyphenyl)pyruvate. Prephenate + NAD+ <=> 3-(4-Hydroxyphenyl)pyruvate + CO2 + NADH + H+ (R01728, EC 1.3.1.12). Catalysed by prephenate dehydrogenase: W02_27000.
3) 3-(4-Hydroxyphenyl)pyruvate => L-Tyrosine. L-Tyrosine + 2-Oxoglutarate <=> 3-(4-Hydroxyphenyl)pyruvate + L-Glutamate (R00734, EC 2.6.1.1, 2.6.1.9). Catalysed by aspartate aminotransferase: aspC (W02_05800); histidinol-phosphate aminotransferase: hisC.

[Reaction sequence 16 (genes listed for only part of it)]
1) Pyruvate => (R)-2-Methylmalate. Reaction R07399.
2) (R)-2-Methylmalate => 2-Methylmaleate. (R)-2-Methylmalate <=> 2-Methylmaleate + H2O (R03896, EC 4.2.1.35). Catalysed by 3-isopropylmalate/(R)-2-methylmalate dehydratase large subunit: leuC (W02_23350); 3-isopropylmalate/(R)-2-methylmalate dehydratase small subunit: leuD (W02_23360).
3) 2-Methylmaleate => D-erythro-3-Methylmalate. 2-Methylmaleate + H2O <=> D-erythro-3-Methylmalate (R03898, EC 4.2.1.35). Catalysed by 3-isopropylmalate/(R)-2-methylmalate dehydratase large subunit: leuC; 3-isopropylmalate/(R)-2-methylmalate dehydratase small subunit: leuD.
4) D-erythro-3-Methylmalate => 2-Oxobutanoate. 2-Oxobutanoate + CO2 + NADH + H+ <=> D-erythro-3-Methylmalate + NAD+ (R00994, EC 1.1.1.85). Catalysed by 3-isopropylmalate dehydrogenase: leuB (W02_32660).

[Reaction sequence 17 (genes listed for only part of it)]
1) 3-Phospho-D-glycerate <=> 3-Phosphonooxypyruvate. 3-Phospho-D-glycerate + NAD+ <=> 3-Phosphonooxypyruvate + NADH + H+ (R01513, EC 1.1.1.95). Catalysed by D-3-phosphoglycerate dehydrogenase / 2-oxoglutarate reductase: serA (W02_16270).
2) 3-Phosphonooxypyruvate <=> O-Phospho-L-serine. Reaction R04173.
3) O-Phospho-L-serine => L-Serine. O-Phospho-L-serine + H2O <=> L-Serine + Orthophosphate (R00582, EC 3.1.3.3). Catalysed by phosphoserine / homoserine phosphotransferase: thrH.

[Further reactions]
- N-Succinyl-2-L-amino-6-oxoheptanedioate => N-Succinyl-LL-2,6-diaminoheptanedioate. N-Succinyl-LL-2,6-diaminoheptanedioate + 2-Oxoglutarate <=> N-Succinyl-2-L-amino-6-oxoheptanedioate + L-Glutamate (R04475, EC 2.6.1.17). Catalysed by acetylornithine/N-succinyldiaminopimelate aminotransferase: argD.
- L-Threonine => 2-Oxobutanoate. L-Threonine <=> 2-Oxobutanoate + Ammonia (R00996, EC 4.3.1.19). Catalysed by threonine dehydratase: srr (W02_09460).
- L-Methionine => S-Adenosyl-L-methionine. Orthophosphate + Diphosphate + S-Adenosyl-L-methionine <=> ATP + L-Methionine + H2O (R00177, EC 2.5.1.6). Catalysed by S-adenosylmethionine synthetase: metK (W02_30480).
- D-Fructose 1,6-bisphosphate <=> D-Glyceraldehyde 3-phosphate. D-Fructose 1,6-bisphosphate <=> Glycerone phosphate + D-Glyceraldehyde 3-phosphate (R01068, EC 4.1.2.13). Catalysed by fructose-bisphosphate aldolase, class I: fbaB (W02_13310).
- Prephenate => Phenylpyruvate. Prephenate <=> Phenylpyruvate + H2O + CO2 (R01373, EC 4.2.1.51). Catalysed by chorismate mutase / prephenate dehydratase: pheA.
- Phenylpyruvate => L-Phenylalanine. L-Phenylalanine + 2-Oxoglutarate <=> Phenylpyruvate + L-Glutamate (R00694, EC 2.6.1.1, 2.6.1.9). Catalysed by aspartate aminotransferase: aspC; histidinol-phosphate aminotransferase: hisC.
- L-Arogenate => L-Phenylalanine. L-Arogenate <=> L-Phenylalanine + H2O + CO2 (R00691, EC 4.2.1.51). Catalysed by chorismate mutase / prephenate dehydratase: pheA.
- D-Ribose 5-phosphate => 5-Phospho-alpha-D-ribose 1-diphosphate. ATP + D-Ribose 5-phosphate <=> AMP + 5-Phospho-alpha-D-ribose 1-diphosphate (R01049, EC 2.7.6.1). Catalysed by ribose-phosphate pyrophosphokinase: prsA (W02_29890).
- L-Aspartate 4-semialdehyde => L-2,4-Diaminobutanoate. L-Glutamate + L-Aspartate 4-semialdehyde <=> 2-Oxoglutarate + L-2,4-Diaminobutanoate (R06977, EC 2.6.1.76). Catalysed by diaminobutyrate-2-oxoglutarate transaminase: argD (W02_10550).
- Pyruvate => Oxaloacetate. ATP + Pyruvate + HCO3- <=> ADP + Orthophosphate + Oxaloacetate (R00344, EC 6.4.1.1). Catalysed by pyruvate carboxylase subunit A: pycA (W02_34550); pyruvate carboxylase subunit B: pycB (W02_34540).
- 3-Methyl-2-oxobutanoic acid => alpha-Isopropylmalate. alpha-Isopropylmalate + CoA <=> Acetyl-CoA + 3-Methyl-2-oxobutanoic acid + H2O (R01213, EC 2.3.3.13). Catalysed by 2-isopropylmalate synthase: W02_21300, leuA (W02_32640).
- alpha-Isopropylmalate => (2R,3S)-3-Isopropylmalate. (2R,3S)-3-Isopropylmalate <=> alpha-Isopropylmalate (R10170, EC 4.2.1.33). Catalysed by 3-isopropylmalate/(R)-2-methylmalate dehydratase large subunit: leuC; 3-isopropylmalate/(R)-2-methylmalate dehydratase small subunit: leuD.
- (2R,3S)-3-Isopropylmalate => 4-Methyl-2-oxopentanoate. (2R,3S)-3-Isopropylmalate + NAD+ <=> 4-Methyl-2-oxopentanoate + CO2 + NADH + H+ (R10052, EC 1.1.1.85). Catalysed by 3-isopropylmalate dehydrogenase: leuB.
- L-Aspartate <=> Oxaloacetate. L-Aspartate + 2-Oxoglutarate <=> Oxaloacetate + L-Glutamate (R00355, EC 2.6.1.1). Catalysed by aspartate aminotransferase: aspC.
- L-Aspartate => L-Asparagine. ATP + L-Aspartate + L-Glutamine + H2O <=> AMP + Diphosphate + L-Asparagine + L-Glutamate (R00578, EC 6.3.5.4). Catalysed by asparagine synthase (glutamine-hydrolysing): W02_12260, asnB (W02_13450).
- L-Glutamate => L-Glutamine. ATP + L-Glutamate + Ammonia <=> ADP + Orthophosphate + L-Glutamine (R00253, EC 6.3.1.2). Catalysed by glutamine synthetase: glnA (W02_39300).
- L-Glutamine => L-Glutamate. 2 L-Glutamate + NADP+ <=> L-Glutamine + 2-Oxoglutarate + NADPH + H+ (R00114, EC 1.4.1.13). Catalysed by glutamate synthase (NADPH) small chain: gltD (W02_15750).
- L-Threonine <=> Glycine. L-Threonine <=> Glycine + Acetaldehyde (R00751, EC 4.1.2.48). Catalysed by threonine aldolase: ltaA (W02_09900).
- Glycine <=> L-Serine. 5,10-Methylenetetrahydrofolate + Glycine + H2O <=> Tetrahydrofolate + L-Serine (R00945, EC 2.1.2.1). Catalysed by glycine hydroxymethyltransferase: glyA (W02_24450).
- L-Serine => Pyruvate. L-Serine <=> Pyruvate + Ammonia (R00220, EC 4.3.1.19). Catalysed by threonine dehydratase: srr.
- (S)-1-Pyrroline-5-carboxylate => L-Proline. L-Proline + NAD+ <=> (S)-1-Pyrroline-5-carboxylate + NADH + H+ (R01248, EC 1.5.1.2). Catalysed by pyrroline-5-carboxylate reductase: proC.
- O-Phospho-L-serine => L-Cysteine. O-Phospho-L-serine + Hydrogen sulfide <=> L-Cysteine + Orthophosphate (R07274, EC 2.5.1.47). Catalysed by cysteine synthase: W02_01420, cysK.
- L-Histidinol => L-Histidine. L-Histidinol + 2 NAD+ + H2O <=> L-Histidine + 2 NADH + 2 H+ (R01158, EC 1.1.1.23). Catalysed by histidinol dehydrogenase: hisD.
- L-Leucine <=> 4-Methyl-2-oxopentanoate. L-Leucine + 2-Oxoglutarate <=> 4-Methyl-2-oxopentanoate + L-Glutamate (R01090, EC 2.6.1.42). Catalysed by branched-chain amino acid aminotransferase: ilvE.

Name of this pathway: Biosynthesis of amino acids - Nitrospira sp. KM1
KEGG pathway nif01230
Class: Pathway map

[Modules complete in this genome]
- Lysine biosynthesis, DAP aminotransferase pathway, aspartate => lysine (M00527)
- Valine/isoleucine biosynthesis, pyruvate => valine / 2-oxobutanoate => isoleucine (M00019)
- Cysteine biosynthesis, serine => cysteine (M00021)
- Shikimate pathway, phosphoenolpyruvate + erythrose-4P => chorismate (M00022)
- Tryptophan biosynthesis, chorismate => tryptophan (M00023)
- Ornithine biosynthesis, glutamate => ornithine (M00028)
- Citrate cycle, first carbon oxidation, oxaloacetate => 2-oxoglutarate (M00010)
- Glycolysis, core module involving three-carbon compounds (M00002)
- PRPP biosynthesis, ribose-5P => PRPP (M00005)
- Pentose phosphate pathway, non-oxidative phase, fructose-6P => ribose-5P (M00007)
- Proline biosynthesis, glutamate => proline (M00015)
- Threonine biosynthesis, aspartate => homoserine => threonine (M00018)
- Isoleucine biosynthesis, threonine => 2-oxobutanoate => isoleucine (M00570)
- Leucine biosynthesis, 2-oxoisovalerate => 2-oxoisocaproate (M00432)
- Arginine biosynthesis, ornithine => arginine (M00844)
